Glucosinolate biosynthesis in Agrobacterium vitis (strain S4 / ATCC BAA-846)
Subsystem of Path2Models BMID000000141684, a genome-scale metabolic model of Agrobacterium vitis (strain S4 / ATCC BAA-846). It holds 3 reactions and 3 genes.
The model assigns no subsystems; reactions are grouped by the KEGG pathway of their KEGG reaction, so a group may be only a fragment of its pathway. Arrows are two-way because the pipeline did not curate directions.

reaction | equation | compartment | EC | gene rule | PMID
MNXR32586_i: L-Valine:2-oxoglutarate aminotransferase | 3-methyl-2-oxobutanoate + L-glutamate <=> L-valine zwitterion + 2-oxoglutarate | intracellular | 2.6.1.42, 2.6.1.6 | Avi_1251 or Avi_1393 or MetaCyc_GH2Y_1056_MONOMER | -
MNXR31743_i: L-Isoleucine:2-oxoglutarate aminotransferase | 2-oxoglutarate + L-isoleucine zwitterion <=> (S)-3-methyl-2-oxovalerate + L-glutamate | intracellular | 2.6.1.42, 2.6.1.67 | Avi_1251 or Avi_1393 or MetaCyc_GH2Y_1056_MONOMER | -
MNXR31792_i: L-Leucine:2-oxoglutarate aminotransferase | 4-methyl-2-oxopentanoate + L-glutamate <=> L-leucine zwitterion + 2-oxoglutarate | intracellular | 2.6.1.42, 2.6.1.6, 2.6.1.67 | Avi_1251 or Avi_1393 or MetaCyc_GH2Y_1056_MONOMER | -

Genes: Avi_1251, Avi_1393, MetaCyc_GH2Y_1056_MONOMER